One subsystem of AGORA2 Staphylococcus aureus M1556, a genome-scale metabolic model of Staphylococcus aureus M1556, version 2.01: 12 reactions and 9 genes.

reaction | equation | compartment | EC | gene rule | PMID
4-amino-5-hydroxymethyl-2-methylpyrimidine synthetase | 5-amino-1-(5-phospho-D-ribosyl)imidazole + Water → 4-Amino-5-hydroxymethyl-2-methylpyrimidine + glycolaldehyde + 0.5 O2 + hydrogenphosphate | cytosol | - | - | -
hydroxymethylpyrimidine kinase (ATP) | 4-Amino-5-hydroxymethyl-2-methylpyrimidine + ATP → 4-Amino-2-methyl-5-phosphomethylpyrimidine + ADP + proton | cytosol | 2.7.1.49 | UEM_RS14235 | -
phosphomethylpyrimidine kinase | 4-Amino-2-methyl-5-phosphomethylpyrimidine + ATP → 2-Methyl-4-amino-5-hydroxymethylpyrimidine diphosphate + ADP | cytosol | 2.7.4.7 | 1158503.3.2015_18.peg | -
thiamine-phosphate diphosphorylase | 2-Methyl-4-amino-5-hydroxymethylpyrimidine diphosphate + 4-Methyl-5-(2-phosphoethyl)-thiazole + proton → Diphosphate + Thiamin monophosphate | cytosol | 2.5.1.3 | UEM_RS14225 | -
Thiamin Phosphatase | Water + Thiamin monophosphate → hydrogenphosphate + Thiamin | cytosol | 3.1.3.1, 3.1.3.100, 3.1.3.2 | - | -
Thiamin Pyrophosphokinase (Ec 2.7.6.2) | ATP + Thiamin → AMP + proton + Thiamine diphosphate | cytosol | 2.7.6.2 | UEM_RS09545 | -
thiaminase | Water + Thiamin → 4-Amino-5-hydroxymethyl-2-methylpyrimidine + 4-Methyl-5-(2-hydroxyethyl)-thiazole + proton | cytosol | 3.5.99.2 | UEM_RS14240 | -
hydroxyethylthiazole kinase | 4-Methyl-5-(2-hydroxyethyl)-thiazole + ATP → 4-Methyl-5-(2-phosphoethyl)-thiazole + ADP + proton | cytosol | 2.7.1.50 | UEM_RS14230 | -
Thiamine-phosphate diphosphorylase | 2-Methyl-4-amino-5-hydroxymethylpyrimidine diphosphate + 4-Methyl-5-[2-(phosphonooxy)ethyl]-1,3-thiazole-2-carboxylate + 2 proton ⇌ Carbon dioxide + Diphosphate + Thiamin monophosphate | cytosol | - | 1158503.3.2013_5.peg | -
4-amino-2-methyl-5-phosphomethylpyrimidine synthetase | 5-amino-1-(5-phospho-D-ribosyl)imidazole + Water + Nicotinamide adenine dinucleotide → 4-Amino-2-methyl-5-phosphomethylpyrimidine + 2 Formate + 3 proton + Nicotinamide adenine dinucleotide - reduced | cytosol | - | - | -
tRNA uracil 4-sulfurtransferase | Adenylyl-[ThiS protein] + S-sulfanylcysteine-[IscS protein] + Nicotinamide adenine dinucleotide phosphate - reduced ⇌ AMP + HS-[IscS protein] + Nicotinamide adenine dinucleotide phosphate + Thiocarboxy-[ThiS protein] | cytosol | - | 1158503.3.1589_21.peg | -
thiazole phosphate synthesis | ATP + L-cysteine + 1-deoxy-D-xylulose 5-phosphate + L-tyrosine → 4-Hydroxy-benzyl alcohol + 4-Methyl-5-(2-phosphoethyl)-thiazole + L-alanine + AMP + Carbon dioxide + Water + proton + Diphosphate | cytosol | - | unknown genes and UEM_RS11555 | -

Subsystem: Thiamine metabolism